Path2Models BMID000000140400: Zeatin biosynthesis
Organism: Eubacterium limosum (strain KIST612)
1 reaction and 1 gene.
The model assigns no subsystems; reactions are grouped by the KEGG pathway of their KEGG reaction, so a group may be only a fragment of its pathway. Arrows are two-way because the pipeline did not curate directions.

1. delta2-isopentenyl-diphosphate:tRNA isopentenyltransferase, EC 2.5.1.75, 2.5.1.8
   Dimethylallyl diphosphate + polynucleotide <=> diphosphate(3-) + tRNA containing 6-isopentenyladenosine  (intracellular)
   Genes: ELI_2656
   KEGG R01122